One subsystem of yeast_1 (YeastsModels), a genome-scale metabolic model of Saccharomyces cerevisiae: 53 reactions.

1. aldehyde dehydrogenase (phenylacetaldehyde, NAD), EC 1.2.1.5
   H2O + NAD+ + Phenylacetaldehyde <=> 2 H+ + NADH + Phenylacetic acid  (cytoplasm)
   Evidence: PMID 8801420

2. amidase, EC 3.5.1.4
   H2O + 2-Phenylacetamide <=> Ammonium + Phenylacetic acid  (cytoplasm)
   Evidence: PMID 2263500

3. aldehyde dehydrogenase (phenylacetaldehyde, NAD), EC 1.2.1.5
   H2O + NAD+ + Phenylacetaldehyde <=> 2 H+ + NADH + Phenylacetic acid  (cytoplasm)
   Evidence: PMID 8801420

4. aldehyde dehydrogenase (indole-3-acetaldehyde, NAD), mitochondrial, EC 1.2.1.3
   H2O + Indole-3-acetaldehyde + NAD+ <=> 2 H+ + Indole-3-acetate + NADH  (mitochondrion)

5. aldehyde dehydrogenase (indole-3-acetaldehyde, NADP), mitochondrial, EC 1.2.1.3
   H2O + Indole-3-acetaldehyde + NADP+ <=> 2 H+ + Indole-3-acetate + NADPH  (mitochondrion)
   Evidence: PMID 9675847

6. aldehyde dehydrogenase (indole-3-acetaldehyde, NADP), mitochondrial, EC 1.2.1.3
   H2O + Indole-3-acetaldehyde + NADP+ <=> 2 H+ + Indole-3-acetate + NADPH  (mitochondrion)
   Evidence: PMID 9675847

7. amidase, EC 3.5.1.4
   H2O + Indole-3-acetamide <=> Indole-3-acetate + Ammonium  (cytoplasm)
   Evidence: PMID 2263500

8. aldehyde dehydrogenase (indole-3-acetaldehyde, NADP), EC 1.2.1.3
   H2O + Indole-3-acetaldehyde + NADP+ <=> 2 H+ + Indole-3-acetate + NADPH  (cytoplasm)

9. catalase, EC 1.11.1.6
   2 Hydrogen peroxide <=> 2 H2O + O2  (cytoplasm)
   Evidence: PMID 3536508

10. catalase A, peroxisomal, EC 1.11.1.6
   2 Hydrogen peroxide <=> 2 H2O + O2  (peroxisome)
   Evidence: PMID 9931255

11. 3-deoxy-D-arabino-heptulosonate 7-phosphate synthetase, EC 2.5.1.54
   D-Erythrose 4-phosphate + H2O + Phosphoenolpyruvate <=> 2-Dehydro-3-deoxy-D-arabino-heptonate 7-phosphate + Phosphate  (cytoplasm)
   Evidence: PMID 2880280

12. 3-dehydroquinate synthase, EC 4.2.3.4
   2-Dehydro-3-deoxy-D-arabino-heptonate 7-phosphate <=> 3-Dehydroquinate + Phosphate  (cytoplasm)
   Evidence: PMID 6355828

13. 3-dehydroquinate dehydratase, EC 4.2.3.4
   3-Dehydroquinate <=> 3-Dehydroshikimate + H2O  (cytoplasm)

14. shikimate dehydrogenase, EC 4.2.3.4
   3-Dehydroshikimate + H+ + NADPH <=> NADP+ + Shikimate  (cytoplasm)
   Evidence: PMID 6355828

15. shikimate kinase, EC 4.2.3.4
   ATP + Shikimate <=> ADP + H+ + Shikimate 5-phosphate  (cytoplasm)
   Evidence: PMID 6355828

16. 3-phosphoshikimate 1-carboxyvinyltransferase, EC 4.2.3.4
   Phosphoenolpyruvate + Shikimate 5-phosphate <=> 5-O-(1-Carboxyvinyl)-3-phosphoshikimate + Phosphate  (cytoplasm)
   Evidence: PMID 6355828

17. chorismate synthase, EC 4.2.3.5
   5-O-(1-Carboxyvinyl)-3-phosphoshikimate <=> chorismate + Phosphate  (cytoplasm)
   Evidence: PMID 8971708

18. chorismate mutase, EC 5.4.99.5
   chorismate <=> Prephenate  (cytoplasm)
   Evidence: PMID 3027508

19. prephenate dehydrogenase
   NAD+ + Prephenate <=> 3-(4-Hydroxyphenyl)pyruvate + CO2 + NADH  (cytoplasm)

20. 4-Hydroxyphenylpyruvate:oxygen oxidoreductase
   3-(4-Hydroxyphenyl)pyruvate + O2 <=> CO2 + Homogentisate  (cytoplasm)

21. Homogentisate:oxygen 1,2-oxidoreductase (decyclizing)
   Homogentisate + O2 <=> 4-Maleylacetoacetate + H+  (cytoplasm)

22. maleylacetoacetate isomerase
   4-Maleylacetoacetate <=> 4-Fumarylacetoacetate  (cytoplasm)

23. fumarylacetoacetase
   4-Fumarylacetoacetate + H2O <=> Acetoacetate + Fumarate + H+  (cytoplasm)

24. prephenate dehydrogenase (NADP), EC 1.3.1.13
   NADP+ + Prephenate <=> 3-(4-Hydroxyphenyl)pyruvate + CO2 + NADPH  (cytoplasm)
   Evidence: PMID 2697638

25. tyrosine transaminase
   3-(4-Hydroxyphenyl)pyruvate + L-Glutamate <=> 2-Oxoglutarate + L-Tyrosine  (cytoplasm)
   Evidence: PMID 9491083

26. phenylalanine transaminase
   2-Oxoglutarate + L-Phenylalanine <=> L-Glutamate + Phenylpyruvate  (cytoplasm)
   Evidence: PMID 9491083

27. tryptophan transaminase
   2-Oxoglutarate + L-Tryptophan <=> L-Glutamate + Indolepyruvate  (cytoplasm)
   Evidence: PMID 9491083

28. phenylalanine transaminase
   2-Oxoglutarate + L-Phenylalanine <=> L-Glutamate + Phenylpyruvate  (cytoplasm)
   Evidence: PMID 9491083

29. tryptophan transaminase
   2-Oxoglutarate + L-Tryptophan <=> L-Glutamate + Indolepyruvate  (cytoplasm)
   Evidence: PMID 9491083

30. tyrosine transaminase
   3-(4-Hydroxyphenyl)pyruvate + L-Glutamate <=> 2-Oxoglutarate + L-Tyrosine  (cytoplasm)
   Evidence: PMID 9491083

31. L-tyrosine N-formyltransferase
   10-Formyltetrahydrofolate + L-Tyrosine <=> N-Formyl-L-tyrosine + H+ + 5,6,7,8-Tetrahydrofolate  (cytoplasm)
   Evidence: PMID 8706696

32. N-formyltyrosine oxidase, EC 1.6.2.4
   2 N-Formyl-L-tyrosine + H+ + NADPH <=> N,N-bisformyl-dityrosine + NADP+  (cytoplasm)
   Evidence: PMID 8706696

33. Indole-3-pyruvate decarboxylase, EC 4.1.1.1
   H+ + Indolepyruvate <=> CO2 + Indole-3-acetaldehyde  (cytoplasm)
   Evidence: PMID 12902239

34. Indole-3-pyruvate decarboxylase, EC 4.1.1.1
   H+ + Indolepyruvate <=> CO2 + Indole-3-acetaldehyde  (cytoplasm)
   Evidence: PMID 12902239

35. Indole-3-pyruvate decarboxylase, EC 4.1.1.1
   H+ + Indolepyruvate <=> CO2 + Indole-3-acetaldehyde  (cytoplasm)
   Evidence: PMID 12902239

36. Indole-3-pyruvate decarboxylase
   H+ + Indolepyruvate <=> CO2 + Indole-3-acetaldehyde  (cytoplasm)
   Evidence: PMID 12902239

37. prephenate dehydratase, EC 4.2.1.51
   H+ + Prephenate <=> CO2 + H2O + Phenylpyruvate  (cytoplasm)
   Evidence: PMID 7502583

38. 3-deoxy-D-arabino-heptulosonate 7-phosphate synthetase, EC 2.5.1.54
   D-Erythrose 4-phosphate + H2O + Phosphoenolpyruvate <=> 2-Dehydro-3-deoxy-D-arabino-heptonate 7-phosphate + Phosphate  (cytoplasm)
   Evidence: PMID 2880280

39. 2-deoxy-D-arabino-heptulosonate 7-phosphate synthetase, mitochondrial, EC 2.5.1.54
   D-Erythrose 4-phosphate + H2O + Phosphoenolpyruvate <=> 2-Dehydro-3-deoxy-D-arabino-heptonate 7-phosphate + Phosphate  (mitochondrion)

40. diamine transaminase
   Acetyl-CoA + Spermine <=> N1-Acetylspermine + CoA + H+  (cytoplasm)

41. Spermidine acetyltransferase
   Acetyl-CoA + Spermidine <=> N1-Acetylspermidine + CoA + H+  (cytoplasm)

42. tyrosine transaminase (mitochondrial), EC 2.6.1.1
   3-(4-Hydroxyphenyl)pyruvate + L-Glutamate <=> 2-Oxoglutarate + L-Tyrosine  (mitochondrion)

43. tyrosine transaminase (peroxisomal), EC 2.6.1.1
   3-(4-Hydroxyphenyl)pyruvate + L-Glutamate <=> 2-Oxoglutarate + L-Tyrosine  (peroxisome)

44. 3-hydroxyanthranilate 3,4-dioxygenase, EC 1.13.11.6
   3-Hydroxyanthranilate + O2 <=> 2-Amino-3-carboxymuconate semialdehyde + H+  (cytoplasm)
   Evidence: PMID 9539135

45. anthranilate phosphoribosyltransferase, EC 2.4.2.18
   Anthranilate + 5-Phospho-alpha-D-ribose 1-diphosphate <=> Diphosphate + N-(5-Phospho-D-ribosyl)anthranilate  (cytoplasm)

46. phosphoribosylanthranilate isomerase, EC 5.3.1.24
   N-(5-Phospho-D-ribosyl)anthranilate <=> 1-(2-Carboxyphenylamino)-1-deoxy-D-ribulose 5-phosphate  (cytoplasm)
   Evidence: PMID 348687

47. indole-3-glycerol-phosphate synthase, EC 4.1.3.27
   1-(2-Carboxyphenylamino)-1-deoxy-D-ribulose 5-phosphate + H+ <=> C'-(3-Indolyl)-glycerol 3-phosphate + CO2 + H2O  (cytoplasm)
   Evidence: PMID 6323449

48. tryptophan synthase (indoleglycerol phosphate), EC 4.2.1.20
   C'-(3-Indolyl)-glycerol 3-phosphate + L-Serine <=> Glyceraldehyde 3-phosphate + H2O + L-Tryptophan  (cytoplasm)
   Evidence: PMID 6342605

49. L-Tryptophan:oxygen 2,3-oxidoreductase (decyclizing)
   O2 + L-Tryptophan <=> L-Formylkynurenine  (cytoplasm)
   Evidence: PMID 12062417

50. N-Formyl-L-kynurenine amidohydrolase
   L-Formylkynurenine + H2O <=> L-Kynurenine + Formate + H+  (cytoplasm)
   Evidence: PMID 12062417

51. kynureninase, EC 3.7.1.3
   L-Kynurenine + H2O <=> L-Alanine + Anthranilate + H+  (cytoplasm)
   Evidence: PMID 12062417

52. 3-Hydroxy-L-kynurenine hydrolase, EC 3.7.1.3
   H2O + 3-Hydroxy-L-kynurenine <=> 3-Hydroxyanthranilate + L-Alanine  (cytoplasm)

53. kynurenine 3-monooxygenase, EC 1.14.13.9
   L-Kynurenine + H+ + NADPH + O2 <=> H2O + 3-Hydroxy-L-kynurenine + NADP+  (cytoplasm)
   Evidence: PMID 12062417

Subsystem: Tyrosine, Tryptophan, and Phenylalanine Metabolism